A KEGG organism pathway
Organism: Methylibium petroleiphilum (Prokaryotes > Bacteria > Betaproteobacteria > Methylibium)
Projected from a reference pathway through KEGG orthologs, so not all of it need apply to this organism.

Reaction sequence 1:
1) Pyruvate => (S)-2-Acetolactate. (S)-2-Acetolactate + CO2 <=> 2 Pyruvate (R00226, EC 2.2.1.6). Catalysed by acetolactate synthase I/II/III large subunit: Mpe_A1557, Mpe_A2105; acetolactate synthase I/III small subunit: Mpe_A2104.
2) (S)-2-Acetolactate <=> 3-Hydroxy-3-methyl-2-oxobutanoic acid (R05071, EC 1.1.1.86). Catalysed by ketol-acid reductoisomerase: Mpe_A2103.
3) 3-Hydroxy-3-methyl-2-oxobutanoic acid => (R)-2,3-Dihydroxy-3-methylbutanoate. (R)-2,3-Dihydroxy-3-methylbutanoate + NADP+ <=> 3-Hydroxy-3-methyl-2-oxobutanoic acid + NADPH + H+ (R04440, EC 1.1.1.86). Catalysed by ketol-acid reductoisomerase: Mpe_A2103.
* Alternative to steps 2-3: (S)-2-Acetolactate => (R)-2,3-Dihydroxy-3-methylbutanoate. (R)-2,3-Dihydroxy-3-methylbutanoate + NADP+ <=> (S)-2-Acetolactate + NADPH + H+ (R04439, EC 1.1.1.86). Catalysed by ketol-acid reductoisomerase: Mpe_A2103.
4) (R)-2,3-Dihydroxy-3-methylbutanoate => 3-Methyl-2-oxobutanoic acid. (R)-2,3-Dihydroxy-3-methylbutanoate <=> 3-Methyl-2-oxobutanoic acid + H2O (R04441, EC 4.2.1.9). Catalysed by dihydroxy-acid dehydratase: Mpe_A1387, Mpe_A3651.
5) 3-Methyl-2-oxobutanoic acid <=> L-Valine. L-Valine + 2-Oxoglutarate <=> 3-Methyl-2-oxobutanoic acid + L-Glutamate (R01214, EC 2.6.1.42). Catalysed by branched-chain amino acid aminotransferase: Mpe_A3552.
6) New starting compound: 2-Oxobutanoate => (S)-2-Aceto-2-hydroxybutanoate. Pyruvate + 2-Oxobutanoate <=> (S)-2-Aceto-2-hydroxybutanoate + CO2 (R08648, EC 2.2.1.6). Catalysed by acetolactate synthase I/II/III large subunit: Mpe_A1557, Mpe_A2105; acetolactate synthase I/III small subunit: Mpe_A2104.
7) (S)-2-Aceto-2-hydroxybutanoate <=> (R)-3-Hydroxy-3-methyl-2-oxopentanoate (R05069, EC 1.1.1.86). Catalysed by ketol-acid reductoisomerase: Mpe_A2103.
8) (R)-3-Hydroxy-3-methyl-2-oxopentanoate => (R)-2,3-Dihydroxy-3-methylpentanoate. (R)-2,3-Dihydroxy-3-methylpentanoate + NADP+ <=> (R)-3-Hydroxy-3-methyl-2-oxopentanoate + NADPH + H+ (R05068, EC 1.1.1.86). Catalysed by ketol-acid reductoisomerase: Mpe_A2103.
9) (R)-2,3-Dihydroxy-3-methylpentanoate => (S)-3-Methyl-2-oxopentanoic acid. (R)-2,3-Dihydroxy-3-methylpentanoate <=> (S)-3-Methyl-2-oxopentanoic acid + H2O (R05070, EC 4.2.1.9). Catalysed by dihydroxy-acid dehydratase: Mpe_A1387, Mpe_A3651.
10) (S)-3-Methyl-2-oxopentanoic acid <=> L-Isoleucine. L-Isoleucine + 2-Oxoglutarate <=> (S)-3-Methyl-2-oxopentanoic acid + L-Glutamate (R02199, EC 2.6.1.42). Catalysed by branched-chain amino acid aminotransferase: Mpe_A3552.

Reaction sequence 2:
1) L-Aspartate => 4-Phospho-L-aspartate. ATP + L-Aspartate <=> ADP + 4-Phospho-L-aspartate (R00480, EC 2.7.2.4). Catalysed by aspartate kinase: Mpe_A2452.
2) 4-Phospho-L-aspartate => L-Aspartate 4-semialdehyde. L-Aspartate 4-semialdehyde + Orthophosphate + NADP+ <=> 4-Phospho-L-aspartate + NADPH + H+ (R02291, EC 1.2.1.11). Catalysed by aspartate-semialdehyde dehydrogenase: Mpe_A2161.
3) L-Aspartate 4-semialdehyde => (2S,4S)-4-Hydroxy-2,3,4,5-tetrahydrodipicolinate. L-Aspartate 4-semialdehyde + Pyruvate <=> (2S,4S)-4-Hydroxy-2,3,4,5-tetrahydrodipicolinate + H2O (R10147, EC 4.3.3.7). Catalysed by 4-hydroxy-tetrahydrodipicolinate synthase: Mpe_A2563.
4) (2S,4S)-4-Hydroxy-2,3,4,5-tetrahydrodipicolinate => 2,3,4,5-Tetrahydrodipicolinate. 2,3,4,5-Tetrahydrodipicolinate + NAD+ + H2O <=> (2S,4S)-4-Hydroxy-2,3,4,5-tetrahydrodipicolinate + NADH + H+ (R04198, EC 1.17.1.8). Catalysed by 4-hydroxy-tetrahydrodipicolinate reductase: Mpe_A0221. Alternatively: 2,3,4,5-Tetrahydrodipicolinate + NADP+ + H2O <=> (2S,4S)-4-Hydroxy-2,3,4,5-tetrahydrodipicolinate + NADPH + H+ (R04199, EC 1.17.1.8). Catalysed by 4-hydroxy-tetrahydrodipicolinate reductase: Mpe_A0221.
5) 2,3,4,5-Tetrahydrodipicolinate => N-Succinyl-2-L-amino-6-oxoheptanedioate. Succinyl-CoA + 2,3,4,5-Tetrahydrodipicolinate + H2O <=> CoA + N-Succinyl-2-L-amino-6-oxoheptanedioate (R04365, EC 2.3.1.117). Catalysed by 2,3,4,5-tetrahydropyridine-2,6-dicarboxylate N-succinyltransferase: Mpe_A1806.
6) N-Succinyl-2-L-amino-6-oxoheptanedioate => N-Succinyl-LL-2,6-diaminoheptanedioate. N-Succinyl-LL-2,6-diaminoheptanedioate + 2-Oxoglutarate <=> N-Succinyl-2-L-amino-6-oxoheptanedioate + L-Glutamate (R04475, EC 2.6.1.17). Catalysed by acetylornithine/N-succinyldiaminopimelate aminotransferase: Mpe_A3029; N-succinyldiaminopimelate aminotransferase: Mpe_A1807.
7) N-Succinyl-LL-2,6-diaminoheptanedioate => LL-2,6-Diaminoheptanedioate. N-Succinyl-LL-2,6-diaminoheptanedioate + H2O <=> Succinate + LL-2,6-Diaminoheptanedioate (R02734, EC 3.5.1.18). Catalysed by succinyl-diaminopimelate desuccinylase: Mpe_A0775, Mpe_A1804.
8) LL-2,6-Diaminoheptanedioate <=> meso-2,6-Diaminoheptanedioate (R02735, EC 5.1.1.7). Catalysed by diaminopimelate epimerase: Mpe_A3245.
9) meso-2,6-Diaminoheptanedioate => L-Lysine. meso-2,6-Diaminoheptanedioate <=> L-Lysine + CO2 (R00451, EC 4.1.1.20). Catalysed by diaminopimelate decarboxylase: Mpe_A3116.

Reaction sequence 3:
1) Phosphoenolpyruvate + D-Erythrose 4-phosphate => 2-Dehydro-3-deoxy-D-arabino-heptonate 7-phosphate. Phosphoenolpyruvate + D-Erythrose 4-phosphate + H2O <=> 2-Dehydro-3-deoxy-D-arabino-heptonate 7-phosphate + Orthophosphate (R01826, EC 2.5.1.54). Catalysed by 3-deoxy-7-phosphoheptulonate synthase: Mpe_A3771.
2) 2-Dehydro-3-deoxy-D-arabino-heptonate 7-phosphate => 3-Dehydroquinate. 2-Dehydro-3-deoxy-D-arabino-heptonate 7-phosphate <=> 3-Dehydroquinate + Orthophosphate (R03083, EC 4.2.3.4). Catalysed by 3-dehydroquinate synthase: Mpe_A3107.
3) 3-Dehydroquinate => 3-Dehydroshikimate. 3-Dehydroquinate <=> 3-Dehydroshikimate + H2O (R03084, EC 4.2.1.10). Catalysed by 3-dehydroquinate dehydratase II: Mpe_A3205.
4) 3-Dehydroshikimate => Shikimate. Shikimate + NADP+ <=> 3-Dehydroshikimate + NADPH + H+ (R02413, EC 1.1.1.25). Catalysed by shikimate dehydrogenase: Mpe_A3201.
5) Shikimate => Shikimate 3-phosphate. ATP + Shikimate <=> ADP + Shikimate 3-phosphate (R02412, EC 2.7.1.71). Catalysed by shikimate kinase: Mpe_A3108.
6) Shikimate 3-phosphate => 5-O-(1-Carboxyvinyl)-3-phosphoshikimate. Phosphoenolpyruvate + Shikimate 3-phosphate <=> Orthophosphate + 5-O-(1-Carboxyvinyl)-3-phosphoshikimate (R03460, EC 2.5.1.19). Catalysed by 3-phosphoshikimate 1-carboxyvinyltransferase: Mpe_A2243.
7) 5-O-(1-Carboxyvinyl)-3-phosphoshikimate => Chorismate. 5-O-(1-Carboxyvinyl)-3-phosphoshikimate <=> Chorismate + Orthophosphate (R01714, EC 4.2.3.5). Catalysed by chorismate synthase: Mpe_A1425.

Reaction sequence 4 (genes listed for only part of it):
1) 5-Phospho-alpha-D-ribose 1-diphosphate => 1-(5-Phospho-D-ribosyl)-ATP. 1-(5-Phospho-D-ribosyl)-ATP + Diphosphate <=> ATP + 5-Phospho-alpha-D-ribose 1-diphosphate (R01071, EC 2.4.2.17). Catalysed by ATP phosphoribosyltransferase: Mpe_A0830; ATP phosphoribosyltransferase regulatory subunit: Mpe_A1986.
2) 1-(5-Phospho-D-ribosyl)-ATP => Phosphoribosyl-AMP. 1-(5-Phospho-D-ribosyl)-ATP + H2O <=> Phosphoribosyl-AMP + Diphosphate (R04035, EC 3.6.1.31). Catalysed by phosphoribosyl-ATP pyrophosphohydrolase: Mpe_A0838.
3) Phosphoribosyl-AMP => 5-(5-Phospho-D-ribosylaminoformimino)-1-(5-phosphoribosyl)-imidazole-4-carboxamide. Phosphoribosyl-AMP + H2O <=> 5-(5-Phospho-D-ribosylaminoformimino)-1-(5-phosphoribosyl)-imidazole-4-carboxamide (R04037, EC 3.5.4.19). Catalysed by phosphoribosyl-AMP cyclohydrolase: Mpe_A0837.
4) 5-(5-Phospho-D-ribosylaminoformimino)-1-(5-phosphoribosyl)-imidazole-4-carboxamide <=> N-(5'-Phospho-D-1'-ribulosylformimino)-5-amino-1-(5''-phospho-D-ribosyl)-4-imidazolecarboxamide (R04640, EC 5.3.1.16). Catalysed by phosphoribosylformimino-5-aminoimidazole carboxamide ribotide isomerase: Mpe_A0835, Mpe_A2622.
5) N-(5'-Phospho-D-1'-ribulosylformimino)-5-amino-1-(5''-phospho-D-ribosyl)-4-imidazolecarboxamide => D-erythro-1-(Imidazol-4-yl)glycerol 3-phosphate. N-(5'-Phospho-D-1'-ribulosylformimino)-5-amino-1-(5''-phospho-D-ribosyl)-4-imidazolecarboxamide + L-Glutamine <=> D-erythro-1-(Imidazol-4-yl)glycerol 3-phosphate + 1-(5'-Phosphoribosyl)-5-amino-4-imidazolecarboxamide + L-Glutamate (R04558, EC 4.3.2.10). Catalysed by imidazole glycerol-phosphate synthase subunit HisF: Mpe_A0836; imidazole glycerol-phosphate synthase subunit HisH: Mpe_A0834.
6) D-erythro-1-(Imidazol-4-yl)glycerol 3-phosphate => 3-(Imidazol-4-yl)-2-oxopropyl phosphate. D-erythro-1-(Imidazol-4-yl)glycerol 3-phosphate <=> 3-(Imidazol-4-yl)-2-oxopropyl phosphate + H2O (R03457, EC 4.2.1.19). Catalysed by imidazoleglycerol-phosphate dehydratase: Mpe_A0833.
7) 3-(Imidazol-4-yl)-2-oxopropyl phosphate => L-Histidinol phosphate. L-Histidinol phosphate + 2-Oxoglutarate <=> 3-(Imidazol-4-yl)-2-oxopropyl phosphate + L-Glutamate (R03243, EC 2.6.1.9). Catalysed by histidinol-phosphate aminotransferase: Mpe_A0832, hisC (Mpe_B0517).
8) L-Histidinol phosphate => L-Histidinol. Reaction R03013. No gene is listed for this step.
9) L-Histidinol => L-Histidinal. L-Histidinol + NAD+ <=> L-Histidinal + NADH + H+ (R03012, EC 1.1.1.23). Catalysed by histidinol dehydrogenase: Mpe_A0831.
10) L-Histidinal => L-Histidine. L-Histidinal + H2O + NAD+ <=> L-Histidine + NADH + H+ (R01163, EC 1.1.1.23). Catalysed by histidinol dehydrogenase: Mpe_A0831.

Reaction sequence 5:
1) Chorismate => Anthranilate. Chorismate + Ammonia <=> Anthranilate + Pyruvate + H2O (R00985, EC 4.1.3.27). Catalysed by anthranilate synthase component I: Mpe_A3463; anthranilate synthase component II: Mpe_A3462. Alternatively: Chorismate + L-Glutamine <=> Anthranilate + Pyruvate + L-Glutamate (R00986, EC 4.1.3.27). Catalysed by anthranilate synthase component I: Mpe_A3463; anthranilate synthase component II: Mpe_A3462.
2) Anthranilate => N-(5-Phospho-D-ribosyl)anthranilate. N-(5-Phospho-D-ribosyl)anthranilate + Diphosphate <=> Anthranilate + 5-Phospho-alpha-D-ribose 1-diphosphate (R01073, EC 2.4.2.18). Catalysed by anthranilate phosphoribosyltransferase: Mpe_A3461.
3) N-(5-Phospho-D-ribosyl)anthranilate <=> 1-(2-Carboxyphenylamino)-1-deoxy-D-ribulose 5-phosphate (R03509, EC 5.3.1.24). Catalysed by phosphoribosylanthranilate isomerase: Mpe_A2158.
4) 1-(2-Carboxyphenylamino)-1-deoxy-D-ribulose 5-phosphate => Indoleglycerol phosphate. 1-(2-Carboxyphenylamino)-1-deoxy-D-ribulose 5-phosphate <=> Indoleglycerol phosphate + CO2 + H2O (R03508, EC 4.1.1.48). Catalysed by indole-3-glycerol phosphate synthase: Mpe_A3460.
5) Indoleglycerol phosphate => L-Tryptophan. L-Serine + Indoleglycerol phosphate <=> L-Tryptophan + D-Glyceraldehyde 3-phosphate + H2O (R02722, EC 4.2.1.20). Catalysed by tryptophan synthase alpha chain: Mpe_A2156; tryptophan synthase beta chain: Mpe_A2157.

Reaction sequence 6:
1) Glycerone phosphate <=> D-Glyceraldehyde 3-phosphate. D-Glyceraldehyde 3-phosphate <=> Glycerone phosphate (R01015, EC 5.3.1.1). Catalysed by triosephosphate isomerase (TIM): tpiA (Mpe_A1401).
2) D-Glyceraldehyde 3-phosphate <=> 3-Phospho-D-glyceroyl phosphate. D-Glyceraldehyde 3-phosphate + Orthophosphate + NAD+ <=> 3-Phospho-D-glyceroyl phosphate + NADH + H+ (R01061, EC 1.2.1.12). Catalysed by glyceraldehyde 3-phosphate dehydrogenase (phosphorylating): gapA (Mpe_A0260), cbbG (Mpe_A2791).
3) 3-Phospho-D-glyceroyl phosphate <=> 3-Phospho-D-glycerate. ATP + 3-Phospho-D-glycerate <=> ADP + 3-Phospho-D-glyceroyl phosphate (R01512, EC 2.7.2.3). Catalysed by phosphoglycerate kinase: pgk (Mpe_A0289), cbbK (Mpe_A2792).
4) 3-Phospho-D-glycerate <=> 2-Phospho-D-glycerate. 2-Phospho-D-glycerate <=> 3-Phospho-D-glycerate (R01518, EC 5.4.2.11). Catalysed by 2,3-bisphosphoglycerate-dependent phosphoglycerate mutase: Mpe_A0713; 2,3-bisphosphoglycerate-dependent phosphoglycerate mutase: Mpe_A0330.
5) 2-Phospho-D-glycerate <=> Phosphoenolpyruvate. 2-Phospho-D-glycerate <=> Phosphoenolpyruvate + H2O (R00658, EC 4.2.1.11). Catalysed by enolase 1/2/3: Mpe_A2847.
6) Phosphoenolpyruvate => Pyruvate. ATP + Pyruvate <=> ADP + Phosphoenolpyruvate (R00200, EC 2.7.1.40). Catalysed by pyruvate kinase: pykF (Mpe_A0290).

Reaction sequence 7:
1) L-Aspartate => 4-Phospho-L-aspartate. Reaction R00480 (Mpe_A2452), as in step 1 of reaction sequence 2.
2) 4-Phospho-L-aspartate => L-Aspartate 4-semialdehyde. Reaction R02291 (Mpe_A2161), as in step 2 of reaction sequence 2.
3) L-Aspartate 4-semialdehyde => L-Homoserine. L-Homoserine + NAD+ <=> L-Aspartate 4-semialdehyde + NADH + H+ (R01773, EC 1.1.1.3). Catalysed by homoserine dehydrogenase: Mpe_A1541. Alternatively: L-Homoserine + NADP+ <=> L-Aspartate 4-semialdehyde + NADPH + H+ (R01775, EC 1.1.1.3). Catalysed by homoserine dehydrogenase: Mpe_A1541.
4) L-Homoserine => O-Phospho-L-homoserine. ATP + L-Homoserine <=> ADP + O-Phospho-L-homoserine (R01771, EC 2.7.1.39). Catalysed by homoserine kinase type II: Mpe_A1146.
5) O-Phospho-L-homoserine => L-Threonine. O-Phospho-L-homoserine + H2O <=> L-Threonine + Orthophosphate (R01466, EC 4.2.3.1). Catalysed by threonine synthase: Mpe_A1542.

Reaction sequence 8:
1) L-Glutamate => N-Acetyl-L-glutamate. Acetyl-CoA + L-Glutamate <=> CoA + N-Acetyl-L-glutamate (R00259, EC 2.3.1.1). Catalysed by glutamate N-acetyltransferase / amino-acid N-acetyltransferase: Mpe_A2743; amino-acid N-acetyltransferase: Mpe_A1373.
2) N-Acetyl-L-glutamate => N-Acetyl-L-glutamate 5-phosphate. ATP + N-Acetyl-L-glutamate <=> ADP + N-Acetyl-L-glutamate 5-phosphate (R02649, EC 2.7.2.8). Catalysed by acetylglutamate kinase: Mpe_A0499.
3) N-Acetyl-L-glutamate 5-phosphate => N-Acetyl-L-glutamate 5-semialdehyde. N-Acetyl-L-glutamate 5-semialdehyde + Orthophosphate + NADP+ <=> N-Acetyl-L-glutamate 5-phosphate + NADPH + H+ (R03443, EC 1.2.1.38). Catalysed by N-acetyl-gamma-glutamyl-phosphate reductase: Mpe_A0073.
4) N-Acetyl-L-glutamate 5-semialdehyde => N-Acetylornithine. N-Acetylornithine + 2-Oxoglutarate <=> N-Acetyl-L-glutamate 5-semialdehyde + L-Glutamate (R02283, EC 2.6.1.11). Catalysed by acetylornithine/N-succinyldiaminopimelate aminotransferase: Mpe_A3029.
5) N-Acetylornithine => L-Ornithine. N-Acetylornithine + L-Glutamate <=> L-Ornithine + N-Acetyl-L-glutamate (R02282, EC 2.3.1.35). Catalysed by glutamate N-acetyltransferase / amino-acid N-acetyltransferase: Mpe_A2743.

Reaction sequence 9:
1) D-Fructose 6-phosphate + D-Glyceraldehyde 3-phosphate <=> D-Erythrose 4-phosphate + D-Xylulose 5-phosphate (R01067, EC 2.2.1.1). Catalysed by transketolase: tktA (Mpe_A0259), cbbT (Mpe_A2790).
2) D-Erythrose 4-phosphate + D-Fructose 6-phosphate <=> Sedoheptulose 7-phosphate + D-Glyceraldehyde 3-phosphate. Sedoheptulose 7-phosphate + D-Glyceraldehyde 3-phosphate <=> D-Erythrose 4-phosphate + D-Fructose 6-phosphate (R08575, EC 2.2.1.2). Catalysed by transaldolase: Mpe_A3095.
3) Sedoheptulose 7-phosphate + D-Glyceraldehyde 3-phosphate <=> D-Ribose 5-phosphate + D-Xylulose 5-phosphate (R01641, EC 2.2.1.1). Catalysed by transketolase: tktA, cbbT.
4) D-Xylulose 5-phosphate <=> D-Ribulose 5-phosphate. D-Ribulose 5-phosphate <=> D-Xylulose 5-phosphate (R01529, EC 5.1.3.1). Catalysed by ribulose-phosphate 3-epimerase: cbbE (Mpe_A2786), cbbE (Mpe_A3466).
5) D-Ribulose 5-phosphate <=> D-Ribose 5-phosphate. D-Ribose 5-phosphate <=> D-Ribulose 5-phosphate (R01056, EC 5.3.1.6). Catalysed by ribose 5-phosphate isomerase A: cbbI (Mpe_A2134).

Reaction sequence 10:
1) 3-Phospho-D-glycerate <=> 3-Phosphonooxypyruvate. 3-Phospho-D-glycerate + NAD+ <=> 3-Phosphonooxypyruvate + NADH + H+ (R01513, EC 1.1.1.95). Catalysed by D-3-phosphoglycerate dehydrogenase / 2-oxoglutarate reductase: Mpe_A1136, Mpe_A1820.
2) 3-Phosphonooxypyruvate <=> O-Phospho-L-serine. O-Phospho-L-serine + 2-Oxoglutarate <=> 3-Phosphonooxypyruvate + L-Glutamate (R04173, EC 2.6.1.52). Catalysed by phosphoserine aminotransferase: Mpe_A2240.
3) O-Phospho-L-serine => L-Serine. O-Phospho-L-serine + H2O <=> L-Serine + Orthophosphate (R00582, EC 3.1.3.3). Catalysed by phosphoserine phosphatase: Mpe_A1568.

Reaction sequence 11:
1) Chorismate <=> Prephenate (R01715, EC 5.4.99.5). Catalysed by chorismate mutase / prephenate dehydratase: Mpe_A2241.
2) Prephenate => Phenylpyruvate. Prephenate <=> Phenylpyruvate + H2O + CO2 (R01373, EC 4.2.1.51). Catalysed by chorismate mutase / prephenate dehydratase: Mpe_A2241.
3) Phenylpyruvate => L-Phenylalanine. L-Phenylalanine + 2-Oxoglutarate <=> Phenylpyruvate + L-Glutamate (R00694, EC 2.6.1.57, 2.6.1.9). Catalysed by histidinol-phosphate aminotransferase: Mpe_A0832, hisC; aromatic-amino-acid transaminase: Mpe_A2293, Mpe_A3682.

Reaction sequence 12:
1) Chorismate => Prephenate. Reaction R01715 (Mpe_A2241), as in step 1 of reaction sequence 11.
2) Prephenate => 3-(4-Hydroxyphenyl)pyruvate. Prephenate + NAD+ <=> 3-(4-Hydroxyphenyl)pyruvate + CO2 + NADH + H+ (R01728, EC 1.3.1.12). Catalysed by prephenate dehydrogenase: Mpe_A2242.
3) 3-(4-Hydroxyphenyl)pyruvate => L-Tyrosine. L-Tyrosine + 2-Oxoglutarate <=> 3-(4-Hydroxyphenyl)pyruvate + L-Glutamate (R00734, EC 2.6.1.57, 2.6.1.9). Catalysed by histidinol-phosphate aminotransferase: Mpe_A0832, hisC; aromatic-amino-acid transaminase: Mpe_A2293, Mpe_A3682.

Reaction sequence 13:
1) Oxaloacetate + Acetyl-CoA => Citrate. Citrate + CoA <=> Acetyl-CoA + H2O + Oxaloacetate (R00351, EC 2.3.3.1). Catalysed by citrate synthase: Mpe_A2165.
2) Citrate => Isocitrate. Citrate <=> cis-Aconitate + H2O (R01325, EC 4.2.1.3). Catalysed by aconitate hydratase: Mpe_A1358; aconitate hydratase 2 / 2-methylisocitrate dehydratase: Mpe_A1363. Then: Isocitrate <=> cis-Aconitate + H2O (R01900, EC 4.2.1.3). Catalysed by aconitate hydratase: Mpe_A1358; aconitate hydratase 2 / 2-methylisocitrate dehydratase: Mpe_A1363. Alternatively: Citrate <=> Isocitrate (R01324, EC 4.2.1.3). Catalysed by aconitate hydratase: Mpe_A1358; aconitate hydratase 2 / 2-methylisocitrate dehydratase: Mpe_A1363.
3) Isocitrate => 2-Oxoglutarate. Isocitrate + NADP+ <=> Oxalosuccinate + NADPH + H+ (R01899, EC 1.1.1.42). Catalysed by isocitrate dehydrogenase: Mpe_A2468. Then: Oxalosuccinate <=> 2-Oxoglutarate + CO2 (R00268, EC 1.1.1.42). Catalysed by isocitrate dehydrogenase: Mpe_A2468. Alternatively: Isocitrate + NADP+ <=> 2-Oxoglutarate + CO2 + NADPH + H+ (R00267, EC 1.1.1.42). Catalysed by isocitrate dehydrogenase: Mpe_A2468.

Reaction sequence 14:
1) L-Glutamate => L-Glutamyl 5-phosphate. ATP + L-Glutamate <=> ADP + L-Glutamyl 5-phosphate (R00239, EC 2.7.2.11). Catalysed by glutamate 5-kinase: Mpe_A0514.
2) L-Glutamyl 5-phosphate => L-Glutamate 5-semialdehyde. L-Glutamate 5-semialdehyde + Orthophosphate + NADP+ <=> L-Glutamyl 5-phosphate + NADPH + H+ (R03313, EC 1.2.1.41). Catalysed by glutamate-5-semialdehyde dehydrogenase: Mpe_A0269.
3) L-Glutamate 5-semialdehyde => (S)-1-Pyrroline-5-carboxylate. L-Glutamate 5-semialdehyde <=> (S)-1-Pyrroline-5-carboxylate + H2O (R03314). Non-enzymatic.
4) (S)-1-Pyrroline-5-carboxylate => L-Proline. L-Proline + NADP+ <=> (S)-1-Pyrroline-5-carboxylate + NADPH + H+ (R01251, EC 1.5.1.2). Catalysed by pyrroline-5-carboxylate reductase: Mpe_A3746.

Reaction sequence 15:
1) Carbamoyl phosphate + L-Ornithine => L-Citrulline. Carbamoyl phosphate + L-Ornithine <=> Orthophosphate + L-Citrulline (R01398, EC 2.1.3.3). Catalysed by ornithine carbamoyltransferase: Mpe_A3030.
2) L-Citrulline + L-Aspartate => N-(L-Arginino)succinate. ATP + L-Citrulline + L-Aspartate <=> AMP + Diphosphate + N-(L-Arginino)succinate (R01954, EC 6.3.4.5). Catalysed by argininosuccinate synthase: Mpe_A3035.
3) N-(L-Arginino)succinate => L-Arginine + Fumarate. N-(L-Arginino)succinate <=> Fumarate + L-Arginine (R01086, EC 4.3.2.1). Catalysed by argininosuccinate lyase: Mpe_A1111.

Reaction sequence 16:
1) L-Serine => O-Acetyl-L-serine. L-Serine + Acetyl-CoA <=> O-Acetyl-L-serine + CoA (R00586, EC 2.3.1.30). Catalysed by serine O-acetyltransferase: Mpe_A0026, Mpe_A2839.
2) O-Acetyl-L-serine + Hydrogen sulfide => L-Cysteine. O-Acetyl-L-serine + Hydrogen sulfide <=> L-Cysteine + Acetate (R00897, EC 2.5.1.47). Catalysed by cysteine synthase: Mpe_A0450.

Reaction sequence 17 (genes listed for only part of it):
1) L-Aspartate => 4-Phospho-L-aspartate. Reaction R00480 (Mpe_A2452), as in step 1 of reaction sequence 2.
2) 4-Phospho-L-aspartate => L-Aspartate 4-semialdehyde. Reaction R02291 (Mpe_A2161), as in step 2 of reaction sequence 2.
3) L-Aspartate 4-semialdehyde => L-Homoserine. Reaction R01773 (Mpe_A1541), as in step 3 of reaction sequence 7. Alternatively: Reaction R01775 (Mpe_A1541), as in step 3 of reaction sequence 7.
4) L-Homoserine => O-Succinyl-L-homoserine. Succinyl-CoA + L-Homoserine <=> CoA + O-Succinyl-L-homoserine (R01777, EC 2.3.1.46). Catalysed by homoserine O-acetyltransferase/O-succinyltransferase: Mpe_A0896, Mpe_A3584, Mpe_B0611.
5) O-Succinyl-L-homoserine => L-Cystathionine. Reaction R03260. No gene is listed for this step.
6) From the product of step 3: L-Homoserine => O-Phospho-L-homoserine. Reaction R01771 (Mpe_A1146), as in step 4 of reaction sequence 7.
7) O-Phospho-L-homoserine => L-Cystathionine. Reaction R13363. No gene is listed for this step.
8) L-Cystathionine => L-Homocysteine. L-Cystathionine + H2O <=> L-Homocysteine + Ammonia + Pyruvate (R01286, EC 4.4.1.13). Catalysed by cysteine-S-conjugate beta-lyase: Mpe_A1615.
9) L-Homocysteine => L-Methionine. 5-Methyltetrahydrofolate + L-Homocysteine <=> Tetrahydrofolate + L-Methionine (R00946, EC 2.1.1.13). Catalysed by 5-methyltetrahydrofolate--homocysteine methyltransferase: Mpe_A0166, Mpe_A0168.

Reaction sequence 18 (genes listed for only part of it):
1) Pyruvate => (R)-2-Methylmalate. Reaction R07399. No gene is listed for this step.
2) (R)-2-Methylmalate => 2-Methylmaleate. (R)-2-Methylmalate <=> 2-Methylmaleate + H2O (R03896, EC 4.2.1.35). Catalysed by 3-isopropylmalate/(R)-2-methylmalate dehydratase large subunit: Mpe_A2164; 3-isopropylmalate/(R)-2-methylmalate dehydratase small subunit: Mpe_A2163.
3) 2-Methylmaleate => D-erythro-3-Methylmalate. 2-Methylmaleate + H2O <=> D-erythro-3-Methylmalate (R03898, EC 4.2.1.35). Catalysed by 3-isopropylmalate/(R)-2-methylmalate dehydratase large subunit: Mpe_A2164; 3-isopropylmalate/(R)-2-methylmalate dehydratase small subunit: Mpe_A2163.
4) D-erythro-3-Methylmalate => 2-Oxobutanoate. 2-Oxobutanoate + CO2 + NADH + H+ <=> D-erythro-3-Methylmalate + NAD+ (R00994, EC 1.1.1.85). Catalysed by 3-isopropylmalate dehydrogenase: Mpe_A2162.

Reaction sequence 19 (genes listed for only part of it):
1) D-Ribulose 5-phosphate + Formaldehyde <=> D-arabino-Hex-3-ulose 6-phosphate. Reaction R05338. No gene is listed for this step.
2) D-arabino-Hex-3-ulose 6-phosphate <=> D-Fructose 6-phosphate. Reaction R05339. No gene is listed for this step.
3) D-Fructose 6-phosphate <=> D-Fructose 1,6-bisphosphate. ATP + D-Fructose 6-phosphate <=> ADP + D-Fructose 1,6-bisphosphate (R00756, EC 2.7.1.11). Catalysed by ATP-dependent phosphofructokinase / diphosphate-dependent phosphofructokinase: Mpe_A2776.
4) D-Fructose 1,6-bisphosphate <=> D-Glyceraldehyde 3-phosphate. D-Fructose 1,6-bisphosphate <=> Glycerone phosphate + D-Glyceraldehyde 3-phosphate (R01068, EC 4.1.2.13). Catalysed by fructose-bisphosphate aldolase, class II: cbbA (Mpe_A0291), cbbA (Mpe_A2793).

Further reactions:
* L-Threonine => 2-Oxobutanoate. L-Threonine <=> 2-Oxobutanoate + Ammonia (R00996, EC 4.3.1.19). Catalysed by threonine dehydratase: Mpe_A3125, Mpe_A3770.
* L-Methionine => S-Adenosyl-L-methionine. Orthophosphate + Diphosphate + S-Adenosyl-L-methionine <=> ATP + L-Methionine + H2O (R00177, EC 2.5.1.6). Catalysed by S-adenosylmethionine synthetase: Mpe_A3252.
* S-Adenosyl-L-homocysteine => S-Ribosyl-L-homocysteine. S-Adenosyl-L-homocysteine + H2O <=> S-Ribosyl-L-homocysteine + Adenine (R00194, EC 3.2.2.9). Catalysed by adenosylhomocysteine nucleosidase: Mpe_A3574.
* L-Arginine => L-Ornithine + Urea. L-Arginine + H2O <=> L-Ornithine + Urea (R00551, EC 3.5.3.1). Catalysed by arginase: Mpe_A1081.
* Prephenate => L-Arogenate. Oxaloacetate + L-Arogenate <=> L-Aspartate + Prephenate (R01731, EC 2.6.1.57). Catalysed by aromatic-amino-acid transaminase: Mpe_A2293, Mpe_A3682.
* L-Arogenate => L-Phenylalanine. L-Arogenate <=> L-Phenylalanine + H2O + CO2 (R00691, EC 4.2.1.51). Catalysed by chorismate mutase / prephenate dehydratase: Mpe_A2241.
* D-Ribose 5-phosphate => 5-Phospho-alpha-D-ribose 1-diphosphate. ATP + D-Ribose 5-phosphate <=> AMP + 5-Phospho-alpha-D-ribose 1-diphosphate (R01049, EC 2.7.6.1). Catalysed by ribose-phosphate pyrophosphokinase: Mpe_A3229.
* 3-Methyl-2-oxobutanoic acid => alpha-Isopropylmalate. alpha-Isopropylmalate + CoA <=> Acetyl-CoA + 3-Methyl-2-oxobutanoic acid + H2O (R01213, EC 2.3.3.13). Catalysed by 2-isopropylmalate synthase: Mpe_A2101.
* alpha-Isopropylmalate => (2R,3S)-3-Isopropylmalate. (2R,3S)-3-Isopropylmalate <=> alpha-Isopropylmalate (R10170, EC 4.2.1.33). Catalysed by 3-isopropylmalate/(R)-2-methylmalate dehydratase large subunit: Mpe_A2164; 3-isopropylmalate/(R)-2-methylmalate dehydratase small subunit: Mpe_A2163.
* (2R,3S)-3-Isopropylmalate => 4-Methyl-2-oxopentanoate. (2R,3S)-3-Isopropylmalate + NAD+ <=> 4-Methyl-2-oxopentanoate + CO2 + NADH + H+ (R10052, EC 1.1.1.85). Catalysed by 3-isopropylmalate dehydrogenase: Mpe_A2162.
* L-Aspartate => L-Asparagine. ATP + L-Aspartate + L-Glutamine + H2O <=> AMP + Diphosphate + L-Asparagine + L-Glutamate (R00578, EC 6.3.5.4). Catalysed by asparagine synthase (glutamine-hydrolysing): Mpe_A2724.
* L-Glutamate => L-Glutamine. ATP + L-Glutamate + Ammonia <=> ADP + Orthophosphate + L-Glutamine (R00253, EC 6.3.1.2). Catalysed by glutamine synthetase: Mpe_A1901, Mpe_A1911, Mpe_A2076.
* L-Glutamine => L-Glutamate. 2 L-Glutamate + NADP+ <=> L-Glutamine + 2-Oxoglutarate + NADPH + H+ (R00114, EC 1.4.1.13). Catalysed by glutamate synthase (NADPH) large chain: Mpe_A3103; glutamate synthase (NADPH) small chain: Mpe_A3102.
* L-Threonine <=> Glycine. L-Threonine <=> Glycine + Acetaldehyde (R00751, EC 4.1.2.48). Catalysed by threonine aldolase: Mpe_A1430.
* Glycine <=> L-Serine. 5,10-Methylenetetrahydrofolate + Glycine + H2O <=> Tetrahydrofolate + L-Serine (R00945, EC 2.1.2.1). Catalysed by glycine hydroxymethyltransferase: Mpe_A2938, Mpe_A3262.
* L-Serine => Pyruvate. L-Serine <=> Pyruvate + Ammonia (R00220, EC 4.3.1.17, 4.3.1.19). Catalysed by L-serine dehydratase: Mpe_A1429; threonine dehydratase: Mpe_A3125, Mpe_A3770.
* 2-Oxoglutarate <=> L-Glutamate. L-Alanine + 2-Oxoglutarate <=> Pyruvate + L-Glutamate (R00258, EC 2.6.1.2). Catalysed by alanine-synthesizing transaminase: Mpe_A1540.
* (S)-1-Pyrroline-5-carboxylate => L-Proline. L-Proline + NAD+ <=> (S)-1-Pyrroline-5-carboxylate + NADH + H+ (R01248, EC 1.5.1.2). Catalysed by pyrroline-5-carboxylate reductase: Mpe_A3746.
* O-Phospho-L-serine => L-Cysteine. O-Phospho-L-serine + Hydrogen sulfide <=> L-Cysteine + Orthophosphate (R07274, EC 2.5.1.47). Catalysed by cysteine synthase: Mpe_A0450.
* L-Phenylalanine => L-Tyrosine. Tetrahydrobiopterin + L-Phenylalanine + Oxygen <=> Dihydrobiopterin + L-Tyrosine + H2O (R01795, EC 1.14.16.1). Catalysed by phenylalanine-4-hydroxylase: Mpe_A0347.
* O-Acetyl-L-serine => S-Sulfo-L-cysteine. O-Acetyl-L-serine + Thiosulfate <=> S-Sulfo-L-cysteine + Acetate (R03132, EC 2.5.1.144). Catalysed by S-sulfo-L-cysteine synthase (O-acetyl-L-serine-dependent): cysM (Mpe_A1132).
* L-Histidinol => L-Histidine. L-Histidinol + 2 NAD+ + H2O <=> L-Histidine + 2 NADH + 2 H+ (R01158, EC 1.1.1.23). Catalysed by histidinol dehydrogenase: Mpe_A0831.
* L-Leucine <=> 4-Methyl-2-oxopentanoate. L-Leucine + 2-Oxoglutarate <=> 4-Methyl-2-oxopentanoate + L-Glutamate (R01090, EC 2.6.1.42). Catalysed by branched-chain amino acid aminotransferase: Mpe_A3552.

Name of this pathway: Biosynthesis of amino acids - Methylibium petroleiphilum
KEGG pathway mpt01230
Class: Pathway map

Modules complete in this genome:
* Valine/isoleucine biosynthesis, pyruvate => valine / 2-oxobutanoate => isoleucine (M00019)
* Serine biosynthesis, glycerate-3P => serine (M00020)
* Cysteine biosynthesis, serine => cysteine (M00021)
* Shikimate pathway, phosphoenolpyruvate + erythrose-4P => chorismate (M00022)
* Tryptophan biosynthesis, chorismate => tryptophan (M00023)
* Phenylalanine biosynthesis, chorismate => phenylpyruvate => phenylalanine (M00024)
* Tyrosine biosynthesis, chorismate => HPP => tyrosine (M00025)
* Histidine biosynthesis, PRPP => histidine (M00026)
* Ornithine biosynthesis, glutamate => ornithine (M00028)
* Citrate cycle, first carbon oxidation, oxaloacetate => 2-oxoglutarate (M00010)
* Glycolysis, core module involving three-carbon compounds (M00002)
* PRPP biosynthesis, ribose-5P => PRPP (M00005)
* Pentose phosphate pathway, non-oxidative phase, fructose-6P => ribose-5P (M00007)
* Proline biosynthesis, glutamate => proline (M00015)
* Lysine biosynthesis, succinyl-DAP pathway, aspartate => lysine (M00016)
* Threonine biosynthesis, aspartate => homoserine => threonine (M00018)
* Isoleucine biosynthesis, threonine => 2-oxobutanoate => isoleucine (M00570)
* Leucine biosynthesis, 2-oxoisovalerate => 2-oxoisocaproate (M00432)
* Arginine biosynthesis, ornithine => arginine (M00844)
